One subsystem of SRR9205712.asm1 (Gibbons-Lab/2021_microbiome_course_data), a genome-scale metabolic model of an organism or community that the file does not name: 18 reactions and 18 genes.
The model file names no subsystems; reactions are grouped by the subsystem or pathway that their identifiers have in BiGG, VMH, KEGG or MetaCyc, so a group may be only a fragment of its pathway.

- N-Formyl-L-glutamate + H2O -> Formate + L-Glutamate + H+ in the cytosol. N Formyl L glutamate amidohydrolase, no gene assigned.
- L-Glutamate + 3-(Imidazol-4-yl)-2-oxopropyl phosphate -> 2-Oxoglutarate + L-Histidinol phosphate in the cytosol. Histidinol-phosphate transaminase (EC 2.6.1.9), encoded by k141_103_23 or k141_77_128 or k141_87_24 or (k141_5_25 and k141_68_103) or (k141_5_25 and k141_87_24). Rhea 23744, 23745; KEGG R03243; MetaNetX MNXR95852.
- H2O + L-Histidinol phosphate -> L-Histidinol + Phosphate in the cytosol. Histidinol-phosphatase (EC 3.1.3.15), encoded by k141_3_388 or k141_77_129. Rhea 14465, 14466; KEGG R03013; MetaNetX MNXR100642.
- H2O + L-Histidinol + 2 NAD+ -> 3 H+ + L-Histidine + 2 NADH in the cytosol. Histidinol dehydrogenase, cytosol (EC 1.1.1.23), encoded by k141_77_127. Rhea 20641, 20642; KEGG R01158; MetaNetX MNXR100587.
- L-Histidine -> Ammonium + Urocanate in the cytosol. Histidase r (EC 4.3.1.3), encoded by k141_34_70. Rhea 21232, 21233; KEGG R01168; MetaNetX MNXR100639.
- H2O + Urocanate -> 4-Imidazolone-5-propanoate in the cytosol. Urocanase (EC 4.2.1.49), encoded by k141_34_66. Rhea 13101, 13102; KEGG R02914; MetaNetX MNXR105150.
- 4-Imidazolone-5-propanoate + H2O -> N-Formimidoyl-L-glutamate in the cytosol. Imidazolonepropionase (EC 3.5.2.7), encoded by k141_34_68. Rhea 23660, 23661; KEGG R02288; MetaNetX MNXR100896.
- N-Formimidoyl-L-glutamate + 5,6,7,8-Tetrahydrofolate -> 5-Formiminotetrahydrofolate + L-Glutamate in the cytosol. Formimidoyltransferase cyclodeaminase (EC 2.1.2.5, 4.3.1.4), encoded by k141_34_67. Rhea 15097, 15098; KEGG R02287; MetaNetX MNXR100281.
- H2O + L-Histidinol + 2 NAD+ -> 3 H+ + L-Histidine + 2 NADH in the cytosol. Histidinol dehydrogenase (EC 1.1.1.23), encoded by k141_77_127. Rhea 20641, 20642; KEGG R01158; MetaNetX MNXR100587.
- L-Histidinol + NAD+ <-> H+ + L-histidinal + NADH in the cytosol. Histidinol dehydrogenase step (Histidinal forming), encoded by k141_77_127.
- H2O + L-histidinal + NAD+ -> 2 H+ + L-Histidine + NADH in the cytosol. Histidinol dehydrogenase (histidine forming), encoded by k141_77_127.
- ATP + Alpha-D-Ribose 5-phosphate <-> AMP + H+ + 5-Phospho-alpha-D-ribose 1-diphosphate in the cytosol. Phosphoribosylpyrophosphate synthetase (EC 2.7.6.1), encoded by k141_112_236. MetaNetX MNXR103215.
- ATP + 5-Phospho-alpha-D-ribose 1-diphosphate -> Diphosphate + 1-(5-Phosphoribosyl)-ATP in the cytosol. ATP phosphoribosyltransferase (EC 2.4.2.17), encoded by k141_77_126. Rhea 18473, 18474; KEGG R01071; MetaNetX MNXR96132.
- H2O + 1-(5-Phosphoribosyl)-ATP -> H+ + Diphosphate + 1-(5-Phosphoribosyl)-AMP in the cytosol. Phosphoribosyl-ATP pyrophosphatase (EC 3.6.1.31), encoded by k141_54_32 or k141_5_22 or k141_77_127. Rhea 22828, 22829; KEGG R04035; MetaNetX MNXR103155.
- H2O + 1-(5-Phosphoribosyl)-AMP -> 1-(5-Phosphoribosyl)-5-[(5-phosphoribosylamino)methylideneamino]imidazole-4-carboxamide in the cytosol. Phosphoribosyl-AMP cyclohydrolase (EC 3.5.4.19), encoded by k141_5_22 or k141_77_127. Rhea 20049, 20050; KEGG R04037; MetaNetX MNXR103154.
- 1-(5-Phosphoribosyl)-5-[(5-phosphoribosylamino)methylideneamino]imidazole-4-carboxamide <-> 5-[(5-phospho-1-deoxyribulos-1-ylamino)methylideneamino]-1-(5-phosphoribosyl)imidazole-4-carboxamide in the cytosol. 1-(5-phosphoribosyl)-5-[(5-phosphoribosylamino)methylideneamino)imidazole-4-carboxamide isomerase (EC 5.3.1.16), encoded by k141_5_24. Rhea 15469, 15470; KEGG R04640; MetaNetX MNXR103169.
- L-Glutamine + 5-[(5-phospho-1-deoxyribulos-1-ylamino)methylideneamino]-1-(5-phosphoribosyl)imidazole-4-carboxamide -> 5-Amino-1-(5-Phospho-D-ribosyl)imidazole-4-carboxamide + D-erythro-1-(Imidazol-4-yl)glycerol 3-phosphate + L-Glutamate + H+ in the cytosol. Imidazole-glycerol-3-phosphate synthase (EC 2.4.2.-, 4.1.3.-), encoded by k141_5_23 or k141_5_25 or (k141_5_23 and k141_5_25). Rhea 24793, 24794; KEGG R04558; MetaNetX MNXR100811.
- D-erythro-1-(Imidazol-4-yl)glycerol 3-phosphate -> H2O + 3-(Imidazol-4-yl)-2-oxopropyl phosphate in the cytosol. Imidazoleglycerol-phosphate dehydratase (EC 4.2.1.19), encoded by k141_77_129. Rhea 11040, 11041; KEGG R03457; MetaNetX MNXR100813.

Subsystem: Histidine metabolism